AGORA2 Staphylococcus aureus M0029: Heme synthesis
Organism: Staphylococcus aureus M0029
10 reactions and 10 genes.

1. glutamate-1-semialdehyde aminotransferase, EC 5.4.3.8
   L-Glutamate 1-semialdehyde <-> 5-Amino-4-oxopentanoate  (cytosol)
   Genes: SWE_RS09665 or SWE_RS10800
   MetaNetX MNXR2422

2. Porphobilinogen Synthase, EC 4.2.1.24
   2 5-Amino-4-oxopentanoate -> 2 H2O + H+ + Porphobilinogen  (cytosol)
   Genes: SWE_RS09670
   Rhea 24067; KEGG R00036; MetaNetX MNXR103095

3. Hydroxymethylbilane Synthase, EC 2.5.1.61, 4.3.1.8
   H2O + 4 Porphobilinogen -> Hydroxymethylbilane + 4 Ammonium  (cytosol)
   Genes: SWE_RS09680
   Rhea 13188; KEGG R00084; MetaNetX MNXR100658

4. Uroporphyrinogen-Iii Synthase, EC 4.2.1.75
   Hydroxymethylbilane -> H2O + Uroporphyrinogen III  (cytosol)
   Genes: SWE_RS09675
   KEGG R03165; MetaNetX MNXR105139

5. Uroporphyrinogen Decarboxylase (Uroporphyrinogen Iii), EC 4.1.1.37
   4 H+ + Uroporphyrinogen III -> 4 CO2 + Coproporphyrinogen III  (cytosol)
   Genes: SWE_RS10500
   KEGG R03197; MetaNetX MNXR105140

6. Coproporphyrinogen Oxidase (O2 Required), EC 1.3.3.3
   Coproporphyrinogen III + 2 H+ + O2 -> 2 CO2 + 2 H2O + Protoporphyrinogen IX  (cytosol)
   Genes: SWE_RS09275
   Rhea 18260; KEGG R03220; MetaNetX MNXR96880

7. protoporphyrin hydrolase, EC 1.3.3.4
   3 O2 + 2 Protoporphyrinogen IX -> 6 H2O + 2 Protoporphyrin  (cytosol)
   Genes: SWE_RS10490
   MetaNetX MNXR69777

8. Ferrochelatase, Cytosol
   Fe2+ + Protoporphyrin -> 2 H+ + Protoheme  (cytosol)
   Genes: SWE_RS10495
   MetaNetX MNXR70157

9. Heme O synthase, EC 2.5.1.-
   Farnesyl diphosphate + H2O + Protoheme -> Heme O + Diphosphate  (cytosol)
   Genes: SWE_RS06975
   MetaNetX MNXR83103

10. uroporphyrinogen decarboxylase (uroporphyrinogen I), EC 4.1.1.37
   UroporphyrinogenI + 4 H+ -> 4 CO2 + Coproporphyrinogen I  (cytosol)
   Genes: SWE_RS10500
   MetaNetX MNXR5289

Genes: SWE_RS09275, SWE_RS10495, SWE_RS09665, SWE_RS10800, SWE_RS06975, SWE_RS09680, SWE_RS09670, SWE_RS10490, SWE_RS09675, SWE_RS10500